One subsystem of Oscillatoria-nigro-viridis (paromita98/RECONSTRUCTION-OF-GENOME-SCALE-METABOLIC-MODEL), a genome-scale metabolic model of an organism or community that the file does not name: 3 reactions and 1 gene.

1. cytochrome oxidase bd (ubiquinol-8: 2 protons) (periplasm), EC 7.1.1.7, 1.10.3.14
   2 H+ [cytosol] + 0.5 O2 [cytosol] + Ubiquinol-8 [cytosol] → H2O [cytosol] + 2 H+ [extracellular space] + Ubiquinone-8 [cytosol]
   Genes: NC_019729_1_2268657_2267251

2. pyruvic (cytochrome b1) dehydrogenase, EC 1.2.5.1, 1.2.2.2
   H2O + Pyruvate + Ubiquinone-8 → CO2 + Acetate + Ubiquinol-8  (cytosol)

3. ubiquinol oxidase, EC 7.1.1.7, 1.10.3.14
   4 H+ [cytosol] + O2 [cytosol] + 2 Ubiquinol-8 [cytosol] → 2 H2O [cytosol] + 4 H+ [extracellular space] + 2 Ubiquinone-8 [cytosol]
   Genes: NC_019729_1_2268657_2267251

Subsystem: pyruvate to cytochrome bd oxidase electron transfer